Cysteine and methionine metabolism in Segatella salivae F0493
Subsystem of 1395125.3 (emmamglass/ProbioticsAndWomensHealth), a genome-scale metabolic model of Segatella salivae F0493. It holds 21 reactions and 26 genes.
The model file names no subsystems; reactions are grouped by the subsystem or pathway that their identifiers have in BiGG, VMH, KEGG or MetaCyc, so a group may be only a fragment of its pathway.
The model names genes by KEGG entries, such as poc:NCTC13071_02502. These are probably homologs, not this organism's own genes.

1. L-Cystine L-Cysteine-Lyase (Deaminating), EC 4.4.1.1, 4.4.1.8
   L-Cystine + H2O ⇌ Thiocysteine + NH3 + Pyruvate  (cytosol)
   Genes: poc:NCTC13071_02502

2. Beta-cystathionase, EC 4.4.1.8
   (2R)-2-azaniumyl-4-{[(2R)-2-azaniumyl-2-carboxylatoethyl]sulfanyl}butanoate + H2O → NH3 + Pyruvate + Homocysteine  (cytosol)
   Genes: poc:NCTC13071_02502

3. 5-Methyltetrahydrofolate:L-homocysteine S-methyltransferase, EC 2.1.1.13
   Homocysteine + 5-Methyltetrahydrofolate ⇌ L-Methionine + Tetrahydrofolate  (cytosol)
   Genes: pdt:Prede_0762 or tfo:BFO_0838 or daa:AKL17_2636

4. Methionine Adenosyltransferase, EC 2.5.1.6
   H2O + ATP + L-Methionine → Phosphate + PPi + S-Adenosyl-L-methionine + H+  (cytosol)
   Genes: poc:NCTC13071_00616

5. DNA (cytosine-5-)-methyltransferase, EC 2.1.1.37
   DNA cytosine + S-Adenosyl-L-methionine ⇌ DNA 5-methylcytosine + S-Adenosyl-homocysteine + H+  (cytosol)
   Genes: paco:AACT_1065 or gle:CJD39_08640 or bbd:Belba_2688 or plh:VT85_23895

6. S-Adenosyl-L-homocysteine homocysteinylribohydrolase, EC 3.2.2.9
   H2O + S-Adenosyl-homocysteine ⇌ S-Ribosylhomocysteine + Adenine  (cytosol)
   Genes: poc:NCTC13071_02428

7. 5'-methylthioadenosine nucleosidase, EC 3.2.2.16, 3.2.2.9
   5-Methylthioadenosine + H2O ⇌ 5-Methylthio-D-ribose + Adenine  (cytosol)
   Genes: poc:NCTC13071_02428

8. S-(5-deoxy-D-ribos-5-yl)-L-homocysteine homocysteine-lyase[(4S)-4,5-dihydroxypentan-2,3-dione-forming], EC 4.4.1.21
   S-Ribosylhomocysteine → N-(3-Oxododecanoyl)homoserine lactone + Homocysteine  (cytosol)
   Genes: poc:NCTC13071_02429

9. L-methionine:oxidized-thioredoxin S-oxidoreductase, EC 1.8.4.13, 1.8.4.14
   H2O + L-Methionine + trdox ⇌ L-Methionine S-oxide + trdrd  (cytosol)
   Genes: poc:NCTC13071_00244

10. 2-keto-4-methylthiobutyrate transamination, EC 2.6.1.5, 2.6.1.57
   4-methylthio 2-oxobutyrate + L-Glutamate ⇌ 2-Oxoglutarate + L-Methionine  (cytosol)
   Genes: mdv:C5Q96_00430

11. L-Cysteate:2-oxoglutarate aminotransferase, EC 2.6.1.1
   L-Cysteate + 2-Oxoglutarate ⇌ 3-Sulfopyruvate + L-Glutamate  (cytosol)
   Genes: poc:NCTC13071_02327 or poc:NCTC13071_01799

12. 3-Sulfino-L-Alanine:2-Oxoglutarate Aminotransferase, EC 2.6.1.1
   3-Sulfinoalanine + 2-Oxoglutarate ⇌ 3-Sulfinopyruvate + L-Glutamate  (cytosol)
   Genes: poc:NCTC13071_02327 or poc:NCTC13071_01799

13. CGT, EC 2.6.1.1, 2.6.1.3
   Mercaptopyruvate + L-Glutamate ⇌ L-Cysteine + 2-Oxoglutarate  (cytosol)
   Genes: poc:NCTC13071_02327 or poc:NCTC13071_01799

14. L-Cysteine Hydrogen-Sulfide-Lyase (Deaminating; Pyruvate-Forming), EC 4.1.99.1, 4.4.1.1, 4.4.1.28
   H2O + L-Cysteine → H2S + NH3 + Pyruvate + H+  (cytosol)
   Genes: poc:NCTC13071_02502 or mvu:Metvu_0638

15. O-Acetyl-L-Homoserine:Hydrogen Sulfide S-(3-Amino-3-Carboxypropyl)Transferase, EC 2.5.1.49, 4.2.99.10
   O-Acetyl-L-homoserine + H2S → Acetate + Homocysteine  (cytosol)
   Genes: poc:NCTC13071_01795 or pdn:HMPREF9137_0235

16. Cysteine Synthase, EC 2.5.1.47, 2.5.1.65
   H2S + O-Acetyl-L-serine → Acetate + L-Cysteine  (cytosol)
   Genes: pfla:Pflav_073950 or poc:NCTC13071_00297

17. (R)-2-hydroxyacid:NAD+ oxidoreductase, EC 1.1.1.272, 1.1.1.337
   (2R)-3-Sulfolactate + NAD ⇌ NADH + H+ + 3-Sulfopyruvate  (cytosol)
   Genes: poc:NCTC13071_00263

18. Serine Acetyltransferase, EC 2.3.1.30
   Acetyl-CoA + L-Serine ⇌ CoA + O-Acetyl-L-serine  (cytosol)
   Genes: stea:C0679_01445 or csb:CLSA_c29730 or poc:NCTC13071_02062

19. Homoserine O-Succinyltransferase, EC 2.3.1.46
   Succinyl-CoA + L-Homoserine → O-Succinyl-L-homoserine + CoA  (cytosol)
   Genes: poc:NCTC13071_01516

20. Acetyl-CoA:L-homoserine O-acetyltransferase, EC 2.3.1.31
   Acetyl-CoA + L-Homoserine → CoA + O-Acetyl-L-homoserine  (cytosol)
   Genes: poc:NCTC13071_01516

21. L-Serine hydro-lyase (deaminating), EC 4.3.1.17
   L-Serine ⇌ Dehydroalanine + H2O  (cytosol)
   Genes: poc:NCTC13071_01660

Genes: poc:NCTC13071_02429, poc:NCTC13071_02327, poc:NCTC13071_01799, poc:NCTC13071_02502, mvu:Metvu_0638, paco:AACT_1065, gle:CJD39_08640, bbd:Belba_2688, plh:VT85_23895, poc:NCTC13071_01795, pdn:HMPREF9137_0235, poc:NCTC13071_00616, stea:C0679_01445, csb:CLSA_c29730, poc:NCTC13071_02062, pdt:Prede_0762, tfo:BFO_0838, daa:AKL17_2636, poc:NCTC13071_02428, poc:NCTC13071_01516, poc:NCTC13071_00244, mdv:C5Q96_00430, poc:NCTC13071_00263, pfla:Pflav_073950, poc:NCTC13071_00297, poc:NCTC13071_01660